Pathway: Teichoic acid biosynthesis - Mycobacterium tuberculosis CCDC5079
KEGG pathway mte00552
Organism: Mycobacterium tuberculosis CCDC5079 (Prokaryotes > Bacteria > Actinomycetota > Mycobacterium)
The steps and any description are KEGG's general ones. This genome's genes are matched to them by orthology.
Class: Metabolism > Glycan biosynthesis and metabolism

Reactions
* di-trans,poly-cis-Undecaprenyl diphosphate => di-trans,poly-cis-Undecaprenyl phosphate. di-trans,poly-cis-Undecaprenyl diphosphate + H2O <=> di-trans,poly-cis-Undecaprenyl phosphate + Orthophosphate (R05627, EC 3.6.1.27). Catalysed by undecaprenyl-diphosphatase: CCDC5079_1974.
* UDP-N-acetyl-D-glucosamine + di-trans,poly-cis-Undecaprenyl phosphate => N-Acetyl-alpha-D-glucosaminyl-diphospho-ditrans,octacis-undecaprenol. UDP-N-acetyl-D-glucosamine + di-trans,poly-cis-Undecaprenyl phosphate <=> N-Acetyl-alpha-D-glucosaminyl-diphospho-ditrans,octacis-undecaprenol + UMP (R12859, EC 2.7.8.33). Catalysed by UDP-GlcNAc:undecaprenyl-phosphate/decaprenyl-phosphate GlcNAc-1-phosphate transferase: CCDC5079_1204.
